GCF_964063395.1_Pediococcus_parvulus_F2-sp2-RGJ_protein_gapfilled_noO2_appliedMedium (Shinzen31/content): Amino sugar and nucleotide sugar metabolism
Organism: an organism or community that the file does not name
13 reactions and 13 genes.
The model file names no subsystems; reactions are grouped by the subsystem or pathway that their identifiers have in BiGG, VMH, KEGG or MetaCyc, so a group may be only a fragment of its pathway.

1. UDP-N-acetylmuramate:NADP+ oxidoreductase, EC 1.1.1.158, 1.3.1.98
   UDP-MurNAc + NADP <-> UDP-N-acetylglucosamine enolpyruvate + NADPH + H+  (cytosol)
   Genes: WP_068808210.1

2. D-Glucosamine 1-phosphate 1,6-phosphomutase, EC 5.4.2.10
   D-Glucosamine1-phosphate <-> D-Glucosamine phosphate  (cytosol)
   Genes: WP_057784349.1 or WP_260266925.1

3. N-Acetyl-D-glucosamine-6-phosphate amidohydrolase, EC 3.5.1.25
   N-Acetyl-D-glucosamine 6-phosphate + H2O <-> Acetate + D-Glucosamine phosphate  (cytosol)
   Genes: WP_057784637.1 or WP_367369781.1

4. D-glucosamine-6-phosphate aminohydrolase (ketol isomerizing), EC 3.5.99.6
   H2O + D-Glucosamine phosphate -> NH3 + D-fructose-6-phosphate  (cytosol)
   Genes: WP_367369742.1

5. N-acetylmuramate 6-phosphate hydro-lyase (N-acetyl-D-glucosamine 6-phosphate forming), EC 4.2.1.126
   MurNAc 6-phosphate + H2O <-> D-Lactate + H+ + N-Acetyl-D-glucosamine 6-phosphate  (cytosol)
   Genes: WP_057784999.1

6. Acetyl-CoA:D-glucosamine-1-phosphate N-acetyltransferase, EC 2.3.1.157
   Acetyl-CoA + D-Glucosamine1-phosphate -> N-Acetyl-D-glucosamine1-phosphate + CoA + H+  (cytosol)
   Genes: WP_057784911.1 and WP_057784911.1

7. UTP:N-acetyl-alpha-D-glucosamine-1-phosphate uridylyltransferase, EC 2.7.7.23
   UTP + N-Acetyl-D-glucosamine1-phosphate -> PPi + UDP-N-acetylglucosamine  (cytosol)
   Genes: WP_057784911.1 and WP_057784911.1

8. UDP-N-acetyl-D-glucosamine 2-epimerase, EC 3.2.1.183, 5.1.3.14
   H2O + UDP-N-acetylglucosamine -> N-Acetyl-D-mannosamine + UDP  (cytosol)
   Genes: WP_057784576.1

9. ATP:N-acyl-D-mannosamine 6-phosphotransferase, EC 2.7.1.60
   ATP + N-Acetyl-D-mannosamine -> N-Acetylmannosamine 6-phosphate + ADP + H+  (cytosol)
   Genes: WP_057784078.1 or WP_367365174.1

10. UDP-N-acetyl-D-glucosamine 2-epimerase, EC 5.1.3.14
   UDP-N-acetylglucosamine <-> UDP-N-acetyl-D-mannosamine  (cytosol)
   Genes: WP_057784576.1

11. Phosphoenolpyruvate:UDP-N-acetyl-D-glucosamine 1-carboxyvinyl-transferase, EC 2.5.1.7
   UDP-N-acetylglucosamine + Phosphoenolpyruvate -> Phosphate + UDP-N-acetylglucosamine enolpyruvate  (cytosol)
   Genes: WP_068808101.1 or WP_057783596.1

12. UDP-N-acetyl-D-glucosamine 4-epimerase, EC 5.1.3.2, 5.1.3.7
   UDP-N-acetylglucosamine <-> UDP-N-acetyl-D-galactosamine  (cytosol)

13. UDP-N-acetyl-D-glucosamine:chitin 4-beta-N-acetylglucosaminyl-transferase, EC 2.4.1.16
   UDP -> UDP-N-acetylglucosamine  (cytosol)

Genes: WP_057784637.1, WP_367369781.1, WP_068808210.1, WP_057784349.1, WP_260266925.1, WP_057784999.1, WP_057784576.1, WP_367369742.1, WP_057784911.1, WP_057784078.1, WP_367365174.1, WP_068808101.1, WP_057783596.1